One subsystem of bin_24_unicycler (gzampieri/coco_paper), a genome-scale metabolic model of an organism or community that the file does not name: 3 reactions and 2 genes.
The model file names no subsystems; reactions are grouped by the subsystem or pathway that their identifiers have in BiGG, VMH, KEGG or MetaCyc, so a group may be only a fragment of its pathway.

1. Phosphoribosylformylglycinamidine synthase, EC 6.3.5.3
   ATP + N2-Formyl-N1-(5-phospho-D-ribosyl)glycinamide + L-Glutamine + H2O => ADP + 2-(Formamido)-N1-(5-phospho-D-ribosyl)acetamidine + L-Glutamate + 2 H+ + Phosphate  (cytosol)
   Genes: bin_24_unicycler__1_7

2. Phosphoribosylaminoimidazole synthetase, EC 6.3.3.1
   ATP + 2-(Formamido)-N1-(5-phospho-D-ribosyl)acetamidine => ADP + 5-amino-1-(5-phospho-D-ribosyl)imidazole + H+ + Phosphate  (cytosol)

3. Uricase, EC 1.7.3.3
   2 H2O + O2 + Urate => Allantoin + CO2 + Hydrogen peroxide  (cytosol)
   Genes: bin_24_unicycler__2_13

Genes: bin_24_unicycler__1_7, bin_24_unicycler__2_13

Subsystem: Nucleotides and nucleic acids